Path2Models BMID000000142488: Tetracycline biosynthesis
Organism: Thioalkalivibrio nitratireducens (strain DSM 14787 / UNIQEM 213 / ALEN2)
1 reaction and 4 genes.
The model assigns no subsystems; reactions are grouped by the KEGG pathway of their KEGG reaction, so a group may be only a fragment of its pathway. Arrows are two-way because the pipeline did not curate directions.

1. Acetyl-CoA:carbon-dioxide ligase (ADP-forming), EC 6.4.1.2
   H(+) + malonyl-CoA(5-) + ADP + phosphate ⇌ acetyl-CoA(4-) + ATP + bicarbonate  (intracellular)
   Genes: TVNIR_0473 or TVNIR_0474 or TVNIR_1222 or TVNIR_1892